iFS431 (IdunBurgos/Ruminiclostridium-cellullolyticum-model-final): Vitamins and Cofactor Biosynthesis
Organism: Clostridium acetobutylicum ATCC 824
3 reactions and 3 genes.
The model file names no subsystems; reactions are grouped by the subsystem or pathway that their identifiers have in BiGG, VMH, KEGG or MetaCyc, so a group may be only a fragment of its pathway.

- S-Adenosyl-L-methionine + Cobalt-precorrin 4 -> H+ + S-Adenosyl-homocysteine + Cobalt-precorrin 5 in the cytoplasm. precorrin-4 C11-methyltransferase (EC 2.1.1.133), encoded by CAC1380.
- 2 S-Adenosyl-L-methionine + Cobalt-precorrin 6B -> H+ + CO2 + 2 S-Adenosyl-homocysteine + Cobalt-precorrin 8 in the cytoplasm. precorrin-6Y C5,15-methyltransferase (decarboxylating) (EC 2.1.1.132), encoded by CAC0584.
- Cobalt-precorrin 8 <-> Cobyrinate in the cytoplasm. precorrin-8X methylmutase (EC 5.4.99.60), encoded by CAC1376.